Carbohydrates and related molecules in an organism or community that the file does not name
Subsystem of P1_B7 (Mvgnu/glyclact), a genome-scale metabolic model of an organism or community that the file does not name. It holds 5 reactions and 2 genes.
The model file names no subsystems; reactions are grouped by the subsystem or pathway that their identifiers have in BiGG, VMH, KEGG or MetaCyc, so a group may be only a fragment of its pathway.

1. Aldehyde dehydrogenase  aminoacetaldehyde  NAD (ALDD31_1)
   Aminoacetaldehyde C2H5NO + H2O + Nicotinamide adenine dinucleotide -> Glycine + 2 H+ + Nicotinamide adenine dinucleotide - reduced  (cytosol)
   MetaNetX MNXR95752

2. Beta glucosidase  cellobiose (BG_CELLB), EC 3.2.1.21, 3.2.1.74
   Cellobiose + H2O -> 2 D-Glucose  (extracellular space)
   Genes: OAECIDCC_00754
   KEGG R00306, R06104; MetaNetX MNXR96241

3. Gluconokinase (GNKr), EC 2.7.1.12
   ATP + D Gluconate <-> 6-Phospho-D-gluconate + ADP + H+  (cytosol)
   Rhea 19433, 19434; KEGG R01737; MetaNetX MNXR100390

4. B phosphoglucomutase (PGMT_B), EC 5.4.2.6
   Beta D glucose 6 phosphate <-> Beta D Glucose 1 phosphate  (cytosol)
   Rhea 20113, 20114; KEGG R02728; MetaNetX MNXR102549

5. Salicin 6 phosphate glucohydrolase (S6PG), EC 3.2.1.86
   H2O + Salicin 6-phosphate -> 2 Hydroxymethyl phenol + D-Glucose 6-phosphate  (cytosol)
   Genes: OAECIDCC_03945
   MetaNetX MNXR95104